Cardiolipin Biosynthesis CL(12:0/a-15:0/a-15:0/24:0) (SMP0192226)

Organism: Homo sapiens
Category: Metabolite Pathway / Metabolic

Summary:
Cardiolipin (CL) is an important component of the inner mitochondrial membrane where it constitutes about 20% of the total lipid composition. It is essential for the optimal function of numerous enzymes that are involved in mitochondrial energy metabolism (Wikipedia). Cardiolipin biosynthesis occurs mainly in the mitochondria, but there also exists an alternative synthesis route for CDP-diacylglycerol that takes place in the endoplasmic reticulum. This second route may supplement this pathway. All membrane-localized enzymes are coloured dark green in the image. First, dihydroxyacetone phosphate (or glycerone phosphate) from glycolysis is used by the cytosolic enzyme glycerol-3-phosphate dehydrogenase [NAD(+)] to synthesize sn-glycerol 3-phosphate. Second, the mitochondrial outer membrane enzyme glycerol-3-phosphate acyltransferase esterifies an acyl-group to the sn-1 position of sn-glycerol 3-phosphate to form 1-acyl-sn-glycerol 3-phosphate (lysophosphatidic acid or LPA). Third, the enzyme 1-acyl-sn-glycerol-3-phosphate acyltransferase converts LPA into phosphatidic acid (PA or 1,2-diacyl-sn-glycerol 3-phosphate) by esterifying an acyl-group to the sn-2 position of the glycerol backbone. PA is then transferred to the inner mitochondrial membrane to continue cardiolipin synthesis. Fourth, magnesium-dependent phosphatidate cytidylyltransferase catalyzes the conversion of PA into CDP-diacylglycerol. Fifth, CDP-diacylglycerol--glycerol-3-phosphate 3-phosphatidyltransferase synthesizes phosphatidylglycerophosphate (PGP). Sixth, phosphatidylglycerophosphatase and protein-tyrosine phosphatase dephosphorylates PGP to form phosphatidylglycerol (PG). Last, cardiolipin synthase catalyzes the synthesis of cardiolipin by transferring a phosphatidyl group from a second CDP-diacylglycerol to PG. It requires a divalent metal cation cofactor.

Proteins:
Glycerol-3-phosphate dehydrogenase [NAD(+)], cytoplasmic (GPD1, P21695); 1-Acyl-sn-glycerol-3-phosphate acyltransferase epsilon (AGPAT5, Q9NUQ2); Phosphatidate cytidylyltransferase 2 (CDS2, O95674); CDP-diacylglycerol--glycerol-3-phosphate 3-phosphatidyltransferase, mitochondrial (PGS1, Q32NB8); Phosphatidylglycerophosphatase and protein-tyrosine phosphatase 1 (PTPMT1, Q8WUK0); Cardiolipin synthase (CRLS1, Q9UJA2); Glycerol-3-phosphate acyltransferase

Genes in the diagram:
GPAM

Metabolites:
Anteisopentadecanoyl-CoA; Coenzyme A; Cytidine monophosphate; Cytidine triphosphate; Dihydroxyacetone phosphate; Glycerol 3-phosphate; Hydrogen Ion; Lauroyl-CoA; LysoPA(12:0/0:0); NAD; NADH; PG(16:0/16:0); Phosphate; Pyrophosphate; Water

Reactions among these elements:
1. Dihydroxyacetone phosphate + NADH => Glycerol 3-phosphate + NAD; catalysed by Glycerol-3-phosphate dehydrogenase [NAD(+)], cytoplasmic (GPD1)
2. Lauroyl-CoA + Glycerol 3-phosphate => Coenzyme A + LysoPA(12:0/0:0); catalysed by Glycerol-3-phosphate acyltransferase (GPAM), glycerol-3-phosphate acyltransferase

References:
PMID 16678169, PMID 21173190, PMID 22409430, PMID 18238778, PMID 24549054, PMID 7772607, PMID 14702039, PMID 17974005